Nitrogen metabolism in Fusarium vanettenii
Subsystem of Fusarium_vanettenii_77-13-4_GCF_000151355.1-O--120.1550486941573 (zoey-rw/soil_microbe_GEMs), a genome-scale metabolic model of Fusarium vanettenii. It holds 6 reactions and 4 genes.
The model file names no subsystems; reactions are grouped by the subsystem or pathway that their identifiers have in BiGG, VMH, KEGG or MetaCyc, so a group may be only a fragment of its pathway.

1. nitrite:NAD+ oxidoreductase; NADH:nitrate oxidoreductase (1.7.1.2|1.7.1.3), EC 1.7.1.1
   H+ + NADH(2-) + nitrate => H2O + NAD(1-) + nitrite  (cytosol)
   Genes: XP_003039882.1
   KEGG R00794

2. ammonia:NADP+ oxidoreductase (1.7.1.4)
   3 NADPH(4-) + nitrite + 5 H+ => 2 H2O + 3 NADP(3-) + ammonium  (cytosol)
   Genes: XP_003052602.1
   KEGG R00789

3. ammonia:NAD+ oxidoreductase (1.7.1.4|1.7.1.15)
   3 NADH(2-) + nitrite + 5 H+ => 2 H2O + 3 NAD(1-) + ammonium  (cytosol)
   Genes: XP_003052602.1
   KEGG R00787

4. carbonate hydro-lyase (carbon-dioxide-forming) (4.2.1.1)
   CO2 + H2O <=> H+ + hydrogencarbonate  (cytosol)
   Genes: XP_003042823.1 or XP_003048635.1
   KEGG R10092

5. carbonate hydro-lyase (carbon-dioxide-forming) (4.2.1.1)
   CO2 + H2O <=> H+ + hydrogencarbonate  (mitochondrion)
   Genes: XP_003042823.1 or XP_003048635.1
   KEGG R10092

6. carbonate hydro-lyase (carbon-dioxide-forming) (4.2.1.1)
   CO2 + H2O <=> H+ + hydrogencarbonate  (nucleus)
   Genes: XP_003042823.1 or XP_003048635.1
   KEGG R10092

Genes: XP_003039882.1, XP_003052602.1, XP_003042823.1, XP_003048635.1